Citric acid cycle in Salmonella enterica subsp enterica serovar Hadar str 2012K 0272
Subsystem of AGORA2 Salmonella enterica subsp enterica serovar Hadar str 2012K 0272, a genome-scale metabolic model of Salmonella enterica subsp enterica serovar Hadar str 2012K 0272, version 2.01. It holds 23 reactions and 36 genes.

1. aconitase (half-reaction A, Citrate hydro-lyase), EC 4.2.1.3
   Citrate ⇌ cis-Aconitate + H2O  (cytosol)
   Genes: L092_RS0115960 or (L092_RS0107245 and L092_RS0107245)
   MetaNetX MNXR443

2. aconitase (half-reaction B, Isocitrate hydro-lyase), EC 4.2.1.3
   cis-Aconitate + H2O ⇌ Isocitrate  (cytosol)
   Genes: L092_RS0115960 or (L092_RS0107245 and L092_RS0107245)
   MetaNetX MNXR30609

3. isocitrate dehydrogenase NAD irreversible
   Isocitrate + NAD+ → 2-Oxoglutarate + CO2 + NADH  (cytosol)

4. 2-oxoglutarate dehydrogenase, EC 1.2.4.2
   2-Oxoglutarate + H+ + Thiamine diphosphate → 3-Carboxy-1-hydroxypropyl-ThPP + CO2  (cytosol)
   Genes: 1328328.3.3015_12.peg or 1328328.3.3016_11.peg or 1328328.3.3195_13.peg
   MetaNetX MNXR70375

5. 3-Carboxy-1-hydroxypropyl-ThPP:lipoamide, EC 1.2.4.2
   3-Carboxy-1-hydroxypropyl-ThPP + lipoamide ⇌ S-Succinyldihydrolipoamide + Thiamine diphosphate  (cytosol)
   Genes: 1328328.3.3015_12.peg or 1328328.3.3016_11.peg or 1328328.3.3195_13.peg
   MetaNetX MNXR79613

6. Isocitrate Dehydrogenase (NADP), EC 1.1.1.42
   Isocitrate + NADP+ → 2-Oxoglutarate + CO2 + NADPH  (cytosol)
   Genes: 1328328.3.1957_7.peg

7. Isocitrate lyase, EC 4.1.3.1
   Isocitrate → glyoxylate + Succinate  (cytosol)
   Genes: 1328328.3.2514_41.peg
   MetaNetX MNXR31733

8. succinate dehydrogenase
   FAD + Succinate → FADH2 + Fumarate  (cytosol)

9. fumarate reductase, EC 1.3.99.1
   Fumarate + Menaquinol 8 → Menaquinone 8 + Succinate  (cytosol)
   Genes: 1328328.3.1016_24.peg or 1328328.3.1017_26.peg
   MetaNetX MNXR26704

10. succinate dehydrogenase (irreversible) (menaquinone8)
   Menaquinone 8 + Succinate → Fumarate + Menaquinol 8  (cytosol)
   Genes: 1328328.3.3019_33.peg or 1328328.3.3020_29.peg

11. fumarate reductase, EC 1.3.99.1
   2-Demethylmenaquinol 8 + Fumarate → 2-Demethylmenaquinone 8 + Succinate  (cytosol)
   Genes: 1328328.3.1016_24.peg or 1328328.3.1017_26.peg
   MetaNetX MNXR69006

12. succinate dehydrogenase (irreversible), EC 1.3.5.2
   Ubiquinone-8 + Succinate → Fumarate + Ubiquinol-8  (cytosol)
   Genes: 1328328.3.3019_33.peg or 1328328.3.3020_29.peg
   MetaNetX MNXR69008

13. fumarate reductase, EC 1.3.99.1
   Fumarate + Ubiquinol-8 → Ubiquinone-8 + Succinate  (cytosol)

14. succinyl-CoA synthetase (ADP-forming), EC 6.2.1.5
   ATP + CoA + Succinate ⇌ ADP + phosphate + Succinyl-CoA  (cytosol)
   Genes: 1328328.3.3013_20.peg or 1328328.3.3014_21.peg
   MetaNetX MNXR4958

15. succinyl-CoA:enzyme N6-(dihydrolipoyl)lysine S-succinyltransferase, irreversible
   dihydrolipoamide + Succinyl-CoA → S-Succinyldihydrolipoamide + CoA  (cytosol)
   Genes: 1328328.3.3015_12.peg or 1328328.3.3016_11.peg or 1328328.3.3195_13.peg

16. Fumarase, EC 4.2.1.2
   Fumarate + H2O ⇌ L-malate  (cytosol)
   Genes: 1328328.3.1032_36.peg or 1328328.3.1094_35.peg or 1328328.3.1116_34.peg or 1328328.3.1117_36.peg
   Rhea 12463; KEGG R01082; MetaNetX MNXR99705

17. Malate Dehydrogenase, EC 1.1.1.299, 1.1.1.37
   L-malate + NAD+ ⇌ H+ + NADH + Oxaloacetate  (cytosol)
   Genes: 1328328.3.4008_38.peg
   Rhea 21435; KEGG R00342; MetaNetX MNXR101439

18. ITP oxaloacetate carboxy lyase adding ITP phosphoenolpyruvate forming, irreversible
   ITP(3-) + Oxaloacetate → CO2 + IDP(3-) + Phosphoenolpyruvate  (cytosol)
   Genes: L092_RS0120910

19. Oxaloacetate synthase, reversible, EC 2.3.3.1, 2.3.3.3, 4.1.3.7
   Citrate + CoA + H+ ⇌ Acetyl-CoA + H2O + Oxaloacetate  (cytosol)
   Genes: 1328328.3.3021.peg
   MetaNetX MNXR1298

20. phosphoenolpyruvate carboxykinase, EC 4.1.1.49
   ATP + Oxaloacetate → ADP + CO2 + Phosphoenolpyruvate  (cytosol)
   Genes: L092_RS0122050

21. malic enzyme (NAD), EC 1.1.1.38
   L-malate + NAD+ → CO2 + NADH + Pyruvate  (cytosol)
   Genes: WP_000450511.1 or L092_RS0106475
   MetaNetX MNXR3470

22. Citrate Lyase, EC 4.1.3.6
   Citrate → Acetate + Oxaloacetate  (cytosol)
   Genes: (L092_RS0120080 or L092_RS0122575) or (L092_RS0120085 or L092_RS0122580) or (L092_RS0120075 or L092_RS0122570)
   Rhea 10763; KEGG R00362; MetaNetX MNXR96731

23. succinate dehyrdogenase, EC 1.3.99.1
   FADH2 + Ubiquinone-8 ⇌ FAD + Ubiquinol-8  (cytosol)
   Genes: ((L092_RS0115025 or L092_RS0104940) and (L092_RS0115030 or L092_RS0104935 or WP_000775561.1)) or L092_RS0115040 or L092_RS0115035
   MetaNetX MNXR84240

Genes: 1328328.3.3015_12.peg, 1328328.3.3016_11.peg, 1328328.3.3195_13.peg, L092_RS0115960, L092_RS0107245, L092_RS0120080, L092_RS0122575, L092_RS0120085, L092_RS0122580, L092_RS0120075, L092_RS0122570, 1328328.3.1016_24.peg, 1328328.3.1017_26.peg, 1328328.3.1032_36.peg, 1328328.3.1094_35.peg, 1328328.3.1116_34.peg, 1328328.3.1117_36.peg, 1328328.3.1957_7.peg, 1328328.3.2514_41.peg, 1328328.3.4008_38.peg, WP_000450511.1, L092_RS0106475, L092_RS0120910, 1328328.3.3021.peg, L092_RS0122050, L092_RS0115025, L092_RS0104940, L092_RS0115030, L092_RS0104935, WP_000775561.1, L092_RS0115040, L092_RS0115035, 1328328.3.3019_33.peg, 1328328.3.3020_29.peg, 1328328.3.3013_20.peg, 1328328.3.3014_21.peg